A KEGG organism pathway
Organism: Agromyces larvae (Prokaryotes > Bacteria > Actinomycetota > Agromyces)
Derived from the reference map by orthology, which does not show that the pathway is active here.

[Reaction sequence 1 (genes listed for only part of it)]
1. Sulfate => Adenylyl sulfate. ATP + Sulfate <=> Diphosphate + Adenylyl sulfate (R00529, EC 2.7.7.4). Catalysed by sulfate adenylyltransferase subunit 1: MTO99_13905; sulfate adenylyltransferase subunit 2: cysD (MTO99_13900).
2. Adenylyl sulfate => 3'-Phosphoadenylyl sulfate. Reaction R00509. No gene is listed for this step.
3. 3'-Phosphoadenylyl sulfate => Sulfite. Thioredoxin + 3'-Phosphoadenylyl sulfate <=> Thioredoxin disulfide + Sulfite + Adenosine 3',5'-bisphosphate (R02021, EC 1.8.4.8). Catalysed by phosphoadenosine phosphosulfate reductase: MTO99_13895.
4. Sulfite => Hydrogen sulfide. Hydrogen sulfide + 6 Oxidized ferredoxin + 3 H2O <=> Sulfite + 6 Reduced ferredoxin + 6 H+ (R00859, EC 1.8.7.1). Catalysed by sulfite reductase (ferredoxin): MTO99_13890.

[Further reactions]
- Hydrogen sulfide => L-Cysteine. O-Acetyl-L-serine + Hydrogen sulfide <=> L-Cysteine + Acetate (R00897, EC 2.5.1.47). Catalysed by cysteine synthase: cysK (MTO99_02040).

The pathway described above: Sulfur cycle - Agromyces larvae
KEGG pathway alav01320
Class: Pathway map

[Modules complete in this genome]
- Cysteine biosynthesis, serine => cysteine (M00021)
